Phenylalanine, tyrosine and tryptophan biosynthesis - Bacillus anthracis SVA11
KEGG pathway bans00400
Organism: Bacillus anthracis SVA11 (Prokaryotes > Bacteria > Bacilli > Bacillus)
Derived from the reference map by orthology, which does not show that the pathway is active here.
Class: Metabolism > Amino acid metabolism

Shikimate pathway, phosphoenolpyruvate + erythrose-4P => chorismate (module M00022, complete in this genome)
(1) Phosphoenolpyruvate + D-Erythrose 4-phosphate => 2-Dehydro-3-deoxy-D-arabino-heptonate 7-phosphate. Phosphoenolpyruvate + D-Erythrose 4-phosphate + H2O <=> 2-Dehydro-3-deoxy-D-arabino-heptonate 7-phosphate + Orthophosphate (R01826, EC 2.5.1.54). Catalysed by 3-deoxy-7-phosphoheptulonate synthase / chorismate mutase: BAPAT_2836.
(2) 2-Dehydro-3-deoxy-D-arabino-heptonate 7-phosphate => 3-Dehydroquinate. 2-Dehydro-3-deoxy-D-arabino-heptonate 7-phosphate <=> 3-Dehydroquinate + Orthophosphate (R03083, EC 4.2.3.4). Catalysed by 3-dehydroquinate synthase: BAPAT_1453.
(3) 3-Dehydroquinate <=> 3-Dehydroshikimate. 3-Dehydroquinate <=> 3-Dehydroshikimate + H2O (R03084, EC 4.2.1.10). Catalysed by 3-dehydroquinate dehydratase II: BAPAT_4241.
(4) 3-Dehydroshikimate <=> Shikimate. Shikimate + NADP+ <=> 3-Dehydroshikimate + NADPH + H+ (R02413, EC 1.1.1.25). Catalysed by shikimate dehydrogenase: BAPAT_4376.
(5) Shikimate => Shikimate 3-phosphate. ATP + Shikimate <=> ADP + Shikimate 3-phosphate (R02412, EC 2.7.1.71). Catalysed by shikimate kinase: BAPAT_4276.
(6) Shikimate 3-phosphate <=> 5-O-(1-Carboxyvinyl)-3-phosphoshikimate. Phosphoenolpyruvate + Shikimate 3-phosphate <=> Orthophosphate + 5-O-(1-Carboxyvinyl)-3-phosphoshikimate (R03460, EC 2.5.1.19). Catalysed by 3-phosphoshikimate 1-carboxyvinyltransferase: BAPAT_2832.
(7) 5-O-(1-Carboxyvinyl)-3-phosphoshikimate => Chorismate. 5-O-(1-Carboxyvinyl)-3-phosphoshikimate <=> Chorismate + Orthophosphate (R01714, EC 4.2.3.5). Catalysed by chorismate synthase: BAPAT_1452, BAPAT_2835.

Tryptophan biosynthesis, chorismate => tryptophan (module M00023, complete in this genome)
(1) Chorismate => Anthranilate. Chorismate + Ammonia <=> Anthranilate + Pyruvate + H2O (R00985, EC 4.1.3.27). Catalysed by anthranilate synthase component I: BAPAT_1177; anthranilate synthase component II: BAPAT_1178. Alternatively: Chorismate + L-Glutamine <=> Anthranilate + Pyruvate + L-Glutamate (R00986, EC 4.1.3.27). Catalysed by anthranilate synthase component I: BAPAT_1177; anthranilate synthase component II: BAPAT_1178.
(2) Anthranilate <=> N-(5-Phospho-D-ribosyl)anthranilate. N-(5-Phospho-D-ribosyl)anthranilate + Diphosphate <=> Anthranilate + 5-Phospho-alpha-D-ribose 1-diphosphate (R01073, EC 2.4.2.18). Catalysed by anthranilate phosphoribosyltransferase: BAPAT_1179.
(3) N-(5-Phospho-D-ribosyl)anthranilate <=> 1-(2-Carboxyphenylamino)-1-deoxy-D-ribulose 5-phosphate (R03509, EC 5.3.1.24). Catalysed by phosphoribosylanthranilate isomerase: BAPAT_1181.
(4) 1-(2-Carboxyphenylamino)-1-deoxy-D-ribulose 5-phosphate <=> Indoleglycerol phosphate. 1-(2-Carboxyphenylamino)-1-deoxy-D-ribulose 5-phosphate <=> Indoleglycerol phosphate + CO2 + H2O (R03508, EC 4.1.1.48). Catalysed by indole-3-glycerol phosphate synthase: BAPAT_1180.
(5) Indoleglycerol phosphate <=> L-Tryptophan. L-Serine + Indoleglycerol phosphate <=> L-Tryptophan + D-Glyceraldehyde 3-phosphate + H2O (R02722, EC 4.2.1.20). Catalysed by tryptophan synthase alpha chain: BAPAT_1183; tryptophan synthase beta chain: BAPAT_1182.

Further reactions
Chorismate <=> Prephenate (R01715, EC 5.4.99.5). Catalysed by 3-deoxy-7-phosphoheptulonate synthase / chorismate mutase: BAPAT_2836.
Prephenate => Phenylpyruvate. Prephenate <=> Phenylpyruvate + H2O + CO2 (R01373, EC 4.2.1.51). Catalysed by prephenate dehydratase: BAPAT_4478.
Phenylpyruvate <=> L-Phenylalanine. L-Phenylalanine + 2-Oxoglutarate <=> Phenylpyruvate + L-Glutamate (R00694, EC 2.6.1.1, 2.6.1.9). Catalysed by aspartate aminotransferase: BAPAT_1482; histidinol-phosphate aminotransferase: BAPAT_1454, BAPAT_2834.
Prephenate <=> 3-(4-Hydroxyphenyl)pyruvate. Prephenate + NAD+ <=> 3-(4-Hydroxyphenyl)pyruvate + CO2 + NADH + H+ (R01728, EC 1.3.1.12). Catalysed by prephenate dehydrogenase: BAPAT_2833.
3-(4-Hydroxyphenyl)pyruvate <=> L-Tyrosine. L-Tyrosine + 2-Oxoglutarate <=> 3-(4-Hydroxyphenyl)pyruvate + L-Glutamate (R00734, EC 2.6.1.1, 2.6.1.9). Catalysed by aspartate aminotransferase: BAPAT_1482; histidinol-phosphate aminotransferase: BAPAT_1454, BAPAT_2834.
L-Arogenate => L-Phenylalanine. L-Arogenate <=> L-Phenylalanine + H2O + CO2 (R00691, EC 4.2.1.51). Catalysed by prephenate dehydratase: BAPAT_4478.
Indoleglycerol phosphate <=> Indole. Indoleglycerol phosphate <=> Indole + D-Glyceraldehyde 3-phosphate (R02340, EC 4.2.1.20). Catalysed by tryptophan synthase alpha chain: BAPAT_1183; tryptophan synthase beta chain: BAPAT_1182.
Indole => L-Tryptophan. L-Serine + Indole <=> L-Tryptophan + H2O (R00674, EC 4.2.1.20). Catalysed by tryptophan synthase alpha chain: BAPAT_1183; tryptophan synthase beta chain: BAPAT_1182.
L-Phenylalanine => Phenylpyruvate. L-Phenylalanine + H2O + Oxygen <=> Phenylpyruvate + Ammonia + Hydrogen peroxide (R00689, EC 1.4.3.2). Catalysed by L-amino-acid oxidase: BAPAT_1838, BAPAT_1931.
L-Phenylalanine => L-Tyrosine. Tetrahydrobiopterin + L-Phenylalanine + Oxygen <=> Dihydrobiopterin + L-Tyrosine + H2O (R01795, EC 1.14.16.1). Catalysed by phenylalanine-4-hydroxylase: BAPAT_4401.
L-Tyrosine => 3-(4-Hydroxyphenyl)pyruvate. L-Tyrosine + H2O + Oxygen <=> 3-(4-Hydroxyphenyl)pyruvate + Ammonia + Hydrogen peroxide (R00729, EC 1.4.3.2). Catalysed by L-amino-acid oxidase: BAPAT_1838, BAPAT_1931.

Modules complete in this genome
Shikimate pathway, phosphoenolpyruvate + erythrose-4P => chorismate (M00022)
Tryptophan biosynthesis, chorismate => tryptophan (M00023)
